Carnobacterium_maltaromaticum_S41_bc36_testmultiplegenomes (TheMEMOLab/SalmonMicrobialGenomeAtlas_SMGA): Pentose and glucuronate interconversions
Organism: Carnobacterium maltaromaticum
6 reactions and 11 genes.
The model file names no subsystems; reactions are grouped by the subsystem or pathway that their identifiers have in BiGG, VMH, KEGG or MetaCyc, so a group may be only a fragment of its pathway.

reaction | equation | compartment | EC | gene rule | PMID
R_rxn00213: UTP alpha D glucose 1 phosphate uridylyltransferase | UTP + D-Glucose 1-phosphate => Diphosphate + UDPglucose | cytosol | 2.7.7.9 | Carnobacterium_maltaromaticum_S41_bc36__testmultiplegenomes.RAST.CDS.2995 or Carnobacterium_maltaromaticum_S41_bc36__testmultiplegenomes.RAST.CDS.2812 | -
R_rxn00211: UDP glucose NAD plus 6 oxidoreductase | H2O + 2 NAD+ + UDPglucose <=> 3 H+ + 2 NADH + UDP-D-glucuronate | cytosol | 1.1.1.22 | Carnobacterium_maltaromaticum_S41_bc36__testmultiplegenomes.RAST.CDS.3445 or Carnobacterium_maltaromaticum_S41_bc36__testmultiplegenomes.RAST.CDS.3444 | -
R_rxn01291: L Arabitol NADP plus 1 oxidoreductase | NADP+ + L Arabinitol <=> H+ + NADPH + L-Arabinose | cytosol | 1.1.1.21 | Carnobacterium_maltaromaticum_S41_bc36__testmultiplegenomes.RAST.CDS.3949 or Carnobacterium_maltaromaticum_S41_bc36__testmultiplegenomes.RAST.CDS.1282 | -
R_rxn02321: L ribulose 5 phosphate 3 epimerase | L-Ribulose 5-phosphate <=> L-Xylulose 5-phosphate | cytosol | 5.-.-.-, 5.1.3.1, 5.1.3.22 | Carnobacterium_maltaromaticum_S41_bc36__testmultiplegenomes.RAST.CDS.1616 | -
R_rxn04082: L ribulose 5 phosphate 4 epimerase | L-Ribulose 5-phosphate <=> D-Xylulose 5-phosphate | cytosol | 5.1.3.4 | Carnobacterium_maltaromaticum_S41_bc36__testmultiplegenomes.RAST.CDS.1618 or Carnobacterium_maltaromaticum_S41_bc36__testmultiplegenomes.RAST.CDS.1617 | -
R_rxn04928: 3 dehydro L gulonate 6 phosphate carboxy lyase | H+ + 3-keto-L-gulonate-6-phosphate => CO2 + L-Xylulose 5-phosphate | cytosol | 4.1.1.85 | Carnobacterium_maltaromaticum_S41_bc36__testmultiplegenomes.RAST.CDS.1615 or Carnobacterium_maltaromaticum_S41_bc36__testmultiplegenomes.RAST.CDS.1614 | -